Lysine metabolism in Clostridium acetobutylicum EA 2018
Subsystem of AGORA2 Clostridium acetobutylicum EA 2018, a genome-scale metabolic model of Clostridium acetobutylicum EA 2018, version 2.01. It holds 9 reactions and 12 genes.

1. 4-hydroxy-tetrahydrodipicolinate synthase
   L-Aspartate 4-semialdehyde + Pyruvate <=> 4-hydroxy-tetrahydrodipicolinate + H2O + H+  (cytosol)
   Genes: 863638.3.2419.peg

2. 4-hydroxy-tetrahydrodipicolinate reductase
   4-hydroxy-tetrahydrodipicolinate + H+ + NADH <=> H2O + NAD+ + 2,3,4,5-Tetrahydrodipicolinate  (cytosol)
   Genes: 863638.3.2420.peg

3. L,L-diaminopimelate aminotransferase (irreversible)
   L-glutamate + H2O + H+ + 2,3,4,5-Tetrahydrodipicolinate => LL-2,6-Diaminoheptanedioate + 2-Oxoglutarate  (cytosol)
   Genes: 863638.3.2422.peg

4. diaminopimelate epimerase, EC 5.1.1.7
   LL-2,6-Diaminoheptanedioate <=> meso-2,6-Diaminoheptanedioate  (cytosol)
   Genes: CEA_RS13360

5. diaminopimelate decarboxylase, EC 4.1.1.20
   meso-2,6-Diaminoheptanedioate + H+ => CO2 + L-lysine  (cytosol)
   Genes: 863638.3.2631_22.peg or 863638.3.3198_21.peg or 863638.3.3381_21.peg or 863638.3.3489_21.peg

6. lysine decarboxylase, EC 4.1.1.18
   H+ + L-lysine => 1,5-Diaminopentane + CO2  (cytosol)
   Genes: CEA_RS11930

7. Acetyl-L,L-diaminopimelate aminotransferase, EC 2.6.1.-
   2-Oxoglutarate + N6-Acetyl-LL-2,6-diaminoheptanedioate <=> N Acetyl L 2 amino 6 oxopimelate + L-glutamate  (cytosol)
   Genes: 863638.3.1048.peg

8. homocitrate synthase, EC 2.3.3.14
   Acetyl-CoA + 2-Oxoglutarate + H2O => CoA + H+ + Homocitrate  (cytosol)
   Genes: CEA_RS01440

9. N-acetyl-L,L-diaminopimelate deacetylase irreversible
   H2O + N6-Acetyl-LL-2,6-diaminoheptanedioate => LL-2,6-Diaminoheptanedioate + Acetate  (cytosol)
   Genes: 863638.3.2663_17.peg